Metabolic pathways - Bradyrhizobium septentrionale (part 1 of 9)
KEGG pathway bsep01100
Organism: Bradyrhizobium septentrionale (Prokaryotes > Bacteria > Alphaproteobacteria > Bradyrhizobium)
Derived from the reference map by orthology, which does not show that the pathway is active here.
Class: Pathway map

Fatty acid biosynthesis, elongation (module M00083, complete in this genome)
(1) Acetyl-[acyl-carrier protein] + Malonyl-[acyl-carrier protein] <=> Acetoacetyl-[acp]. Acetyl-[acyl-carrier protein] + Malonyl-[acyl-carrier protein] <=> Acetoacetyl-[acp] + CO2 + Acyl-carrier protein (R04355, EC 2.3.1.179, 2.3.1.41). Catalysed by 3-oxoacyl-[acyl-carrier-protein] synthase I: fabB (HAP48_0016225); 3-oxoacyl-[acyl-carrier-protein] synthase II: fabF (HAP48_0024975), HAP48_0034290, HAP48_0034295, fabF (HAP48_0035995).
(2) Acetoacetyl-[acp] <=> (3R)-3-Hydroxybutanoyl-[acyl-carrier protein]. (3R)-3-Hydroxybutanoyl-[acyl-carrier protein] + NADP+ <=> Acetoacetyl-[acp] + NADPH + H+ (R04533, EC 1.1.1.100). Catalysed by 3-oxoacyl-[acyl-carrier protein] reductase: HAP48_0009850, HAP48_0010110, HAP48_0020160, HAP48_0020165, HAP48_0020580, HAP48_0029230, HAP48_0029390, HAP48_0031065, HAP48_0032855, fabG (HAP48_0035985), HAP48_0048740.
(3) (3R)-3-Hydroxybutanoyl-[acyl-carrier protein] <=> But-2-enoyl-[acyl-carrier protein]. (3R)-3-Hydroxybutanoyl-[acyl-carrier protein] <=> But-2-enoyl-[acyl-carrier protein] + H2O (R04428, EC 4.2.1.59). Catalysed by 3-hydroxyacyl-[acyl-carrier protein] dehydratase / trans-2-decenoyl-[acyl-carrier protein] isomerase: fabA (HAP48_0016220), fabA (HAP48_0045420); 3-hydroxyacyl-[acyl-carrier-protein] dehydratase: HAP48_0034300, fabZ (HAP48_0040405).
(4) But-2-enoyl-[acyl-carrier protein] <=> Butyryl-[acp]. Butyryl-[acp] + NAD+ <=> But-2-enoyl-[acyl-carrier protein] + NADH + H+ (R04429, EC 1.3.1.9). Catalysed by enoyl-[acyl-carrier protein] reductase / trans-2-enoyl-CoA reductase (NAD+): HAP48_0016230.
(5) Butyryl-[acp] + Malonyl-[acyl-carrier protein] <=> 3-Oxohexanoyl-[acp]. Butyryl-[acp] + Malonyl-[acyl-carrier protein] <=> 3-Oxohexanoyl-[acp] + CO2 + Acyl-carrier protein (R04952, EC 2.3.1.179, 2.3.1.41). Catalysed by 3-oxoacyl-[acyl-carrier-protein] synthase I: fabB; 3-oxoacyl-[acyl-carrier-protein] synthase II: fabF, HAP48_0034290, HAP48_0034295.
(6) 3-Oxohexanoyl-[acp] <=> (3R)-3-Hydroxyhexanoyl-[acyl-carrier protein]. (3R)-3-Hydroxyhexanoyl-[acyl-carrier protein] + NADP+ <=> 3-Oxohexanoyl-[acp] + NADPH + H+ (R04953, EC 1.1.1.100). Catalysed by 3-oxoacyl-[acyl-carrier protein] reductase: HAP48_0009850, HAP48_0010110, HAP48_0020160, HAP48_0020165, HAP48_0020580, HAP48_0029230, HAP48_0029390, HAP48_0031065, HAP48_0032855, fabG, HAP48_0048740.
(7) (3R)-3-Hydroxyhexanoyl-[acyl-carrier protein] <=> trans-Hex-2-enoyl-[acp]. (3R)-3-Hydroxyhexanoyl-[acyl-carrier protein] <=> trans-Hex-2-enoyl-[acp] + H2O (R04954, EC 4.2.1.59). Catalysed by 3-hydroxyacyl-[acyl-carrier protein] dehydratase / trans-2-decenoyl-[acyl-carrier protein] isomerase: fabA; 3-hydroxyacyl-[acyl-carrier-protein] dehydratase: HAP48_0034300, fabZ.
(8) trans-Hex-2-enoyl-[acp] <=> Hexanoyl-[acp]. Hexanoyl-[acp] + NAD+ <=> trans-Hex-2-enoyl-[acp] + NADH + H+ (R04955, EC 1.3.1.9). Catalysed by enoyl-[acyl-carrier protein] reductase / trans-2-enoyl-CoA reductase (NAD+): HAP48_0016230.
(9) Hexanoyl-[acp] + Malonyl-[acyl-carrier protein] <=> 3-Oxooctanoyl-[acp]. Hexanoyl-[acp] + Malonyl-[acyl-carrier protein] <=> 3-Oxooctanoyl-[acp] + CO2 + Acyl-carrier protein (R04957, EC 2.3.1.179, 2.3.1.41). Catalysed by 3-oxoacyl-[acyl-carrier-protein] synthase I: fabB; 3-oxoacyl-[acyl-carrier-protein] synthase II: fabF, HAP48_0034290, HAP48_0034295.
(10) 3-Oxooctanoyl-[acp] <=> (3R)-3-Hydroxyoctanoyl-[acyl-carrier protein]. (3R)-3-Hydroxyoctanoyl-[acyl-carrier protein] + NADP+ <=> 3-Oxooctanoyl-[acp] + NADPH + H+ (R04536, EC 1.1.1.100). Catalysed by 3-oxoacyl-[acyl-carrier protein] reductase: HAP48_0009850, HAP48_0010110, HAP48_0020160, HAP48_0020165, HAP48_0020580, HAP48_0029230, HAP48_0029390, HAP48_0031065, HAP48_0032855, fabG, HAP48_0048740.
(11) (3R)-3-Hydroxyoctanoyl-[acyl-carrier protein] <=> trans-Oct-2-enoyl-[acp]. (3R)-3-Hydroxyoctanoyl-[acyl-carrier protein] <=> trans-Oct-2-enoyl-[acp] + H2O (R04537, EC 4.2.1.59). Catalysed by 3-hydroxyacyl-[acyl-carrier protein] dehydratase / trans-2-decenoyl-[acyl-carrier protein] isomerase: fabA; 3-hydroxyacyl-[acyl-carrier-protein] dehydratase: HAP48_0034300, fabZ.
(12) trans-Oct-2-enoyl-[acp] <=> Octanoyl-[acp]. Octanoyl-[acp] + NAD+ <=> trans-Oct-2-enoyl-[acp] + NADH + H+ (R04958, EC 1.3.1.9). Catalysed by enoyl-[acyl-carrier protein] reductase / trans-2-enoyl-CoA reductase (NAD+): HAP48_0016230.
(13) Octanoyl-[acp] + Malonyl-[acyl-carrier protein] <=> 3-Oxodecanoyl-[acp]. Octanoyl-[acp] + Malonyl-[acyl-carrier protein] <=> 3-Oxodecanoyl-[acp] + CO2 + Acyl-carrier protein (R04960, EC 2.3.1.179, 2.3.1.41). Catalysed by 3-oxoacyl-[acyl-carrier-protein] synthase I: fabB; 3-oxoacyl-[acyl-carrier-protein] synthase II: fabF, HAP48_0034290, HAP48_0034295.
(14) 3-Oxodecanoyl-[acp] <=> (3R)-3-Hydroxydecanoyl-[acyl-carrier protein]. (3R)-3-Hydroxydecanoyl-[acyl-carrier protein] + NADP+ <=> 3-Oxodecanoyl-[acp] + NADPH (R04534, EC 1.1.1.100). Catalysed by 3-oxoacyl-[acyl-carrier protein] reductase: HAP48_0009850, HAP48_0010110, HAP48_0020160, HAP48_0020165, HAP48_0020580, HAP48_0029230, HAP48_0029390, HAP48_0031065, HAP48_0032855, fabG, HAP48_0048740.
(15) (3R)-3-Hydroxydecanoyl-[acyl-carrier protein] <=> trans-Dec-2-enoyl-[acp]. (3R)-3-Hydroxydecanoyl-[acyl-carrier protein] <=> trans-Dec-2-enoyl-[acp] + H2O (R04535, EC 4.2.1.59). Catalysed by 3-hydroxyacyl-[acyl-carrier protein] dehydratase / trans-2-decenoyl-[acyl-carrier protein] isomerase: fabA; 3-hydroxyacyl-[acyl-carrier-protein] dehydratase: HAP48_0034300, fabZ.
(16) trans-Dec-2-enoyl-[acp] <=> Decanoyl-[acp]. Decanoyl-[acp] + NAD+ <=> trans-Dec-2-enoyl-[acp] + NADH + H+ (R04961, EC 1.3.1.9). Catalysed by enoyl-[acyl-carrier protein] reductase / trans-2-enoyl-CoA reductase (NAD+): HAP48_0016230.
(17) Decanoyl-[acp] + Malonyl-[acyl-carrier protein] <=> 3-Oxododecanoyl-[acp]. Decanoyl-[acp] + Malonyl-[acyl-carrier protein] <=> 3-Oxododecanoyl-[acp] + CO2 + Acyl-carrier protein (R04963, EC 2.3.1.179, 2.3.1.41). Catalysed by 3-oxoacyl-[acyl-carrier-protein] synthase I: fabB; 3-oxoacyl-[acyl-carrier-protein] synthase II: fabF, HAP48_0034290, HAP48_0034295.
(18) 3-Oxododecanoyl-[acp] <=> (3R)-3-Hydroxydodecanoyl-[acyl-carrier protein]. (3R)-3-Hydroxydodecanoyl-[acyl-carrier protein] + NADP+ <=> 3-Oxododecanoyl-[acp] + NADPH + H+ (R04964, EC 1.1.1.100). Catalysed by 3-oxoacyl-[acyl-carrier protein] reductase: HAP48_0009850, HAP48_0010110, HAP48_0020160, HAP48_0020165, HAP48_0020580, HAP48_0029230, HAP48_0029390, HAP48_0031065, HAP48_0032855, fabG, HAP48_0048740.
(19) (3R)-3-Hydroxydodecanoyl-[acyl-carrier protein] <=> trans-Dodec-2-enoyl-[acp]. (3R)-3-Hydroxydodecanoyl-[acyl-carrier protein] <=> trans-Dodec-2-enoyl-[acp] + H2O (R04965, EC 4.2.1.59). Catalysed by 3-hydroxyacyl-[acyl-carrier protein] dehydratase / trans-2-decenoyl-[acyl-carrier protein] isomerase: fabA; 3-hydroxyacyl-[acyl-carrier-protein] dehydratase: HAP48_0034300, fabZ.
(20) trans-Dodec-2-enoyl-[acp] <=> Dodecanoyl-[acyl-carrier protein]. Dodecanoyl-[acyl-carrier protein] + NAD+ <=> trans-Dodec-2-enoyl-[acp] + NADH + H+ (R04724, EC 1.3.1.9). Catalysed by enoyl-[acyl-carrier protein] reductase / trans-2-enoyl-CoA reductase (NAD+): HAP48_0016230.
(21) Dodecanoyl-[acyl-carrier protein] + Malonyl-[acyl-carrier protein] <=> 3-Oxotetradecanoyl-[acp]. Dodecanoyl-[acyl-carrier protein] + Malonyl-[acyl-carrier protein] <=> 3-Oxotetradecanoyl-[acp] + CO2 + Acyl-carrier protein (R04726, EC 2.3.1.179, 2.3.1.41). Catalysed by 3-oxoacyl-[acyl-carrier-protein] synthase I: fabB; 3-oxoacyl-[acyl-carrier-protein] synthase II: fabF, HAP48_0034290, HAP48_0034295.
(22) 3-Oxotetradecanoyl-[acp] <=> (3R)-3-Hydroxytetradecanoyl-[acyl-carrier protein]. (3R)-3-Hydroxytetradecanoyl-[acyl-carrier protein] + NADP+ <=> 3-Oxotetradecanoyl-[acp] + NADPH + H+ (R04566, EC 1.1.1.100). Catalysed by 3-oxoacyl-[acyl-carrier protein] reductase: HAP48_0009850, HAP48_0010110, HAP48_0020160, HAP48_0020165, HAP48_0020580, HAP48_0029230, HAP48_0029390, HAP48_0031065, HAP48_0032855, fabG, HAP48_0048740.
(23) (3R)-3-Hydroxytetradecanoyl-[acyl-carrier protein] <=> trans-Tetradec-2-enoyl-[acp]. (3R)-3-Hydroxytetradecanoyl-[acyl-carrier protein] <=> trans-Tetradec-2-enoyl-[acp] + H2O (R04568, EC 4.2.1.59). Catalysed by 3-hydroxyacyl-[acyl-carrier protein] dehydratase / trans-2-decenoyl-[acyl-carrier protein] isomerase: fabA; 3-hydroxyacyl-[acyl-carrier-protein] dehydratase: HAP48_0034300, fabZ.
(24) trans-Tetradec-2-enoyl-[acp] <=> Tetradecanoyl-[acp]. Tetradecanoyl-[acp] + NAD+ <=> trans-Tetradec-2-enoyl-[acp] + NADH + H+ (R04966, EC 1.3.1.9). Catalysed by enoyl-[acyl-carrier protein] reductase / trans-2-enoyl-CoA reductase (NAD+): HAP48_0016230.
(25) Tetradecanoyl-[acp] + Malonyl-[acyl-carrier protein] <=> 3-Oxohexadecanoyl-[acp]. Tetradecanoyl-[acp] + Malonyl-[acyl-carrier protein] <=> 3-Oxohexadecanoyl-[acp] + CO2 + Acyl-carrier protein (R04968, EC 2.3.1.179, 2.3.1.41). Catalysed by 3-oxoacyl-[acyl-carrier-protein] synthase I: fabB; 3-oxoacyl-[acyl-carrier-protein] synthase II: fabF, HAP48_0034290, HAP48_0034295.
(26) 3-Oxohexadecanoyl-[acp] <=> (3R)-3-Hydroxypalmitoyl-[acyl-carrier protein]. (3R)-3-Hydroxypalmitoyl-[acyl-carrier protein] + NADP+ <=> 3-Oxohexadecanoyl-[acp] + NADPH + H+ (R04543, EC 1.1.1.100). Catalysed by 3-oxoacyl-[acyl-carrier protein] reductase: HAP48_0009850, HAP48_0010110, HAP48_0020160, HAP48_0020165, HAP48_0020580, HAP48_0029230, HAP48_0029390, HAP48_0031065, HAP48_0032855, fabG, HAP48_0048740.
(27) (3R)-3-Hydroxypalmitoyl-[acyl-carrier protein] <=> trans-Hexadec-2-enoyl-[acp]. (3R)-3-Hydroxypalmitoyl-[acyl-carrier protein] <=> trans-Hexadec-2-enoyl-[acp] + H2O (R04544, EC 4.2.1.59). Catalysed by 3-hydroxyacyl-[acyl-carrier protein] dehydratase / trans-2-decenoyl-[acyl-carrier protein] isomerase: fabA; 3-hydroxyacyl-[acyl-carrier-protein] dehydratase: HAP48_0034300, fabZ.
(28) trans-Hexadec-2-enoyl-[acp] <=> Hexadecanoyl-[acp]. Hexadecanoyl-[acp] + NAD+ <=> trans-Hexadec-2-enoyl-[acp] + NADH + H+ (R04969, EC 1.3.1.9). Catalysed by enoyl-[acyl-carrier protein] reductase / trans-2-enoyl-CoA reductase (NAD+): HAP48_0016230.

beta-Oxidation (module M00087, complete in this genome)
(1) Palmitoyl-CoA <=> trans-Hexadec-2-enoyl-CoA. Palmitoyl-CoA + FAD <=> trans-Hexadec-2-enoyl-CoA + FADH2 (R01279, EC 1.3.8.7, 1.3.8.8, 1.3.99.-). Catalysed by acyl-CoA dehydrogenase: HAP48_0009590, HAP48_0009605, HAP48_0009610, HAP48_0009750, HAP48_0013215, HAP48_0018060, HAP48_0022190, HAP48_0025415, HAP48_0025620, HAP48_0027870, HAP48_0030610, HAP48_0030645, HAP48_0033535, HAP48_0034195, HAP48_0034595, HAP48_0036460, HAP48_0037780, HAP48_0044115, HAP48_0048890; long-chain-acyl-CoA dehydrogenase: HAP48_0048485; acyl-CoA dehydrogenase: HAP48_0007075.
(2) trans-Hexadec-2-enoyl-CoA <=> (S)-3-Hydroxyhexadecanoyl-CoA. (S)-3-Hydroxyhexadecanoyl-CoA <=> trans-Hexadec-2-enoyl-CoA + H2O (R04738, EC 4.2.1.17). Catalysed by enoyl-CoA hydratase: HAP48_0031110; 3-hydroxyacyl-CoA dehydrogenase / enoyl-CoA hydratase / 3-hydroxybutyryl-CoA epimerase: HAP48_0007065, HAP48_0019475.
(3) (S)-3-Hydroxyhexadecanoyl-CoA <=> 3-Oxopalmitoyl-CoA. (S)-3-Hydroxyhexadecanoyl-CoA + NAD+ <=> 3-Oxopalmitoyl-CoA + NADH + H+ (R04737, EC 1.1.1.35). Catalysed by 3-hydroxyacyl-CoA dehydrogenase / enoyl-CoA hydratase / 3-hydroxybutyryl-CoA epimerase: HAP48_0007065, HAP48_0019475; 3-hydroxyacyl-CoA dehydrogenase: HAP48_0009580, HAP48_0019135.
(4) 3-Oxopalmitoyl-CoA <=> Tetradecanoyl-CoA + Acetyl-CoA. Tetradecanoyl-CoA + Acetyl-CoA <=> CoA + 3-Oxopalmitoyl-CoA (R03991, EC 2.3.1.16). Catalysed by acetyl-CoA acyltransferase: HAP48_0008715, HAP48_0009585, HAP48_0018785, HAP48_0025040.
(5) Tetradecanoyl-CoA <=> trans-Tetradec-2-enoyl-CoA. Tetradecanoyl-CoA + FAD <=> trans-Tetradec-2-enoyl-CoA + FADH2 (R03990, EC 1.3.8.7, 1.3.8.8, 1.3.99.-). Catalysed by acyl-CoA dehydrogenase: HAP48_0009590, HAP48_0009605, HAP48_0009610, HAP48_0009750, HAP48_0013215, HAP48_0018060, HAP48_0022190, HAP48_0025415, HAP48_0025620, HAP48_0027870, HAP48_0030610, HAP48_0030645, HAP48_0033535, HAP48_0034195, HAP48_0034595, HAP48_0036460, HAP48_0037780, HAP48_0044115, HAP48_0048890; long-chain-acyl-CoA dehydrogenase: HAP48_0048485; acyl-CoA dehydrogenase: HAP48_0007075.
(6) trans-Tetradec-2-enoyl-CoA <=> (S)-3-Hydroxytetradecanoyl-CoA. (S)-3-Hydroxytetradecanoyl-CoA <=> trans-Tetradec-2-enoyl-CoA + H2O (R04740, EC 4.2.1.17). Catalysed by enoyl-CoA hydratase: HAP48_0031110; 3-hydroxyacyl-CoA dehydrogenase / enoyl-CoA hydratase / 3-hydroxybutyryl-CoA epimerase: HAP48_0007065, HAP48_0019475.
(7) (S)-3-Hydroxytetradecanoyl-CoA <=> 3-Oxotetradecanoyl-CoA. (S)-3-Hydroxytetradecanoyl-CoA + NAD+ <=> 3-Oxotetradecanoyl-CoA + NADH (R04739, EC 1.1.1.35). Catalysed by 3-hydroxyacyl-CoA dehydrogenase / enoyl-CoA hydratase / 3-hydroxybutyryl-CoA epimerase: HAP48_0007065, HAP48_0019475; 3-hydroxyacyl-CoA dehydrogenase: HAP48_0009580, HAP48_0019135.
(8) 3-Oxotetradecanoyl-CoA <=> Lauroyl-CoA + Acetyl-CoA. Lauroyl-CoA + Acetyl-CoA <=> CoA + 3-Oxotetradecanoyl-CoA (R03858, EC 2.3.1.16). Catalysed by acetyl-CoA acyltransferase: HAP48_0008715, HAP48_0009585, HAP48_0018785, HAP48_0025040.
(9) Lauroyl-CoA <=> 2-trans-Dodecenoyl-CoA. Lauroyl-CoA + FAD <=> 2-trans-Dodecenoyl-CoA + FADH2 (R03857, EC 1.3.8.7, 1.3.8.8, 1.3.99.-). Catalysed by acyl-CoA dehydrogenase: HAP48_0009590, HAP48_0009605, HAP48_0009610, HAP48_0009750, HAP48_0013215, HAP48_0018060, HAP48_0022190, HAP48_0025415, HAP48_0025620, HAP48_0027870, HAP48_0030610, HAP48_0030645, HAP48_0033535, HAP48_0034195, HAP48_0034595, HAP48_0036460, HAP48_0037780, HAP48_0044115, HAP48_0048890; long-chain-acyl-CoA dehydrogenase: HAP48_0048485; acyl-CoA dehydrogenase: HAP48_0007075.
(10) 2-trans-Dodecenoyl-CoA <=> (S)-3-Hydroxydodecanoyl-CoA. (S)-3-Hydroxydodecanoyl-CoA <=> 2-trans-Dodecenoyl-CoA + H2O (R04170, EC 4.2.1.17). Catalysed by enoyl-CoA hydratase: HAP48_0031110; 3-hydroxyacyl-CoA dehydrogenase / enoyl-CoA hydratase / 3-hydroxybutyryl-CoA epimerase: HAP48_0007065, HAP48_0019475.
(11) (S)-3-Hydroxydodecanoyl-CoA <=> 3-Oxododecanoyl-CoA. (S)-3-Hydroxydodecanoyl-CoA + NAD+ <=> 3-Oxododecanoyl-CoA + NADH + H+ (R04741, EC 1.1.1.35). Catalysed by 3-hydroxyacyl-CoA dehydrogenase / enoyl-CoA hydratase / 3-hydroxybutyryl-CoA epimerase: HAP48_0007065, HAP48_0019475; 3-hydroxyacyl-CoA dehydrogenase: HAP48_0009580, HAP48_0019135.
(12) 3-Oxododecanoyl-CoA <=> Decanoyl-CoA + Acetyl-CoA. Decanoyl-CoA + Acetyl-CoA <=> CoA + 3-Oxododecanoyl-CoA (R04742, EC 2.3.1.16). Catalysed by acetyl-CoA acyltransferase: HAP48_0008715, HAP48_0009585, HAP48_0018785, HAP48_0025040.
(13) Decanoyl-CoA <=> trans-Dec-2-enoyl-CoA. Decanoyl-CoA + FAD <=> trans-Dec-2-enoyl-CoA + FADH2 (R04754, EC 1.3.8.7, 1.3.8.8, 1.3.99.-). Catalysed by acyl-CoA dehydrogenase: HAP48_0009590, HAP48_0009605, HAP48_0009610, HAP48_0009750, HAP48_0013215, HAP48_0018060, HAP48_0022190, HAP48_0025415, HAP48_0025620, HAP48_0027870, HAP48_0030610, HAP48_0030645, HAP48_0033535, HAP48_0034195, HAP48_0034595, HAP48_0036460, HAP48_0037780, HAP48_0044115, HAP48_0048890; long-chain-acyl-CoA dehydrogenase: HAP48_0048485; acyl-CoA dehydrogenase: HAP48_0007075.
(14) trans-Dec-2-enoyl-CoA <=> (S)-Hydroxydecanoyl-CoA. (S)-Hydroxydecanoyl-CoA <=> trans-Dec-2-enoyl-CoA + H2O (R04744, EC 4.2.1.17). Catalysed by enoyl-CoA hydratase: HAP48_0031110; 3-hydroxyacyl-CoA dehydrogenase / enoyl-CoA hydratase / 3-hydroxybutyryl-CoA epimerase: HAP48_0007065, HAP48_0019475.
(15) (S)-Hydroxydecanoyl-CoA <=> 3-Oxodecanoyl-CoA. (S)-Hydroxydecanoyl-CoA + NAD+ <=> 3-Oxodecanoyl-CoA + NADH + H+ (R04743, EC 1.1.1.35). Catalysed by 3-hydroxyacyl-CoA dehydrogenase: HAP48_0009580, HAP48_0019135.
(16) 3-Oxodecanoyl-CoA <=> Octanoyl-CoA + Acetyl-CoA. Octanoyl-CoA + Acetyl-CoA <=> CoA + 3-Oxodecanoyl-CoA (R03778, EC 2.3.1.16). Catalysed by acetyl-CoA acyltransferase: HAP48_0008715, HAP48_0009585, HAP48_0018785, HAP48_0025040.
(17) Octanoyl-CoA <=> trans-Oct-2-enoyl-CoA. Octanoyl-CoA + FAD <=> trans-Oct-2-enoyl-CoA + FADH2 (R03777, EC 1.3.8.7, 1.3.8.8, 1.3.99.-). Catalysed by acyl-CoA dehydrogenase: HAP48_0009590, HAP48_0009605, HAP48_0009610, HAP48_0009750, HAP48_0013215, HAP48_0018060, HAP48_0022190, HAP48_0025415, HAP48_0025620, HAP48_0027870, HAP48_0030610, HAP48_0030645, HAP48_0033535, HAP48_0034195, HAP48_0034595, HAP48_0036460, HAP48_0037780, HAP48_0044115, HAP48_0048890; long-chain-acyl-CoA dehydrogenase: HAP48_0048485; acyl-CoA dehydrogenase: HAP48_0007075.
(18) trans-Oct-2-enoyl-CoA <=> (S)-3-Hydroxyoctanoyl-CoA. (S)-3-Hydroxyoctanoyl-CoA <=> trans-Oct-2-enoyl-CoA + H2O (R04746, EC 4.2.1.17). Catalysed by enoyl-CoA hydratase: HAP48_0031110; 3-hydroxyacyl-CoA dehydrogenase / enoyl-CoA hydratase / 3-hydroxybutyryl-CoA epimerase: HAP48_0007065, HAP48_0019475.
(19) (S)-3-Hydroxyoctanoyl-CoA <=> 3-Oxooctanoyl-CoA. (S)-3-Hydroxyoctanoyl-CoA + NAD+ <=> 3-Oxooctanoyl-CoA + NADH + H+ (R04745, EC 1.1.1.35). Catalysed by 3-hydroxyacyl-CoA dehydrogenase / enoyl-CoA hydratase / 3-hydroxybutyryl-CoA epimerase: HAP48_0007065, HAP48_0019475; 3-hydroxyacyl-CoA dehydrogenase: HAP48_0009580, HAP48_0019135.
(20) 3-Oxooctanoyl-CoA <=> Hexanoyl-CoA + Acetyl-CoA. Hexanoyl-CoA + Acetyl-CoA <=> CoA + 3-Oxooctanoyl-CoA (R04747, EC 2.3.1.16). Catalysed by acetyl-CoA acyltransferase: HAP48_0008715, HAP48_0009585, HAP48_0018785, HAP48_0025040.
(21) Hexanoyl-CoA <=> trans-Hex-2-enoyl-CoA. Hexanoyl-CoA + FAD <=> trans-Hex-2-enoyl-CoA + FADH2 (R04751, EC 1.3.8.7, 1.3.8.8, 1.3.99.-). Catalysed by acyl-CoA dehydrogenase: HAP48_0009590, HAP48_0009605, HAP48_0009610, HAP48_0009750, HAP48_0013215, HAP48_0018060, HAP48_0022190, HAP48_0025415, HAP48_0025620, HAP48_0027870, HAP48_0030610, HAP48_0030645, HAP48_0033535, HAP48_0034195, HAP48_0034595, HAP48_0036460, HAP48_0037780, HAP48_0044115, HAP48_0048890; long-chain-acyl-CoA dehydrogenase: HAP48_0048485; acyl-CoA dehydrogenase: HAP48_0007075.
(22) trans-Hex-2-enoyl-CoA <=> (S)-Hydroxyhexanoyl-CoA. (S)-Hydroxyhexanoyl-CoA <=> trans-Hex-2-enoyl-CoA + H2O (R04749, EC 4.2.1.17). Catalysed by enoyl-CoA hydratase: HAP48_0031110; 3-hydroxyacyl-CoA dehydrogenase / enoyl-CoA hydratase / 3-hydroxybutyryl-CoA epimerase: HAP48_0007065, HAP48_0019475.
(23) (S)-Hydroxyhexanoyl-CoA <=> 3-Oxohexanoyl-CoA. (S)-Hydroxyhexanoyl-CoA + NAD+ <=> 3-Oxohexanoyl-CoA + NADH + H+ (R04748, EC 1.1.1.35). Catalysed by 3-hydroxyacyl-CoA dehydrogenase / enoyl-CoA hydratase / 3-hydroxybutyryl-CoA epimerase: HAP48_0007065, HAP48_0019475; 3-hydroxyacyl-CoA dehydrogenase: HAP48_0009580, HAP48_0019135.
(24) 3-Oxohexanoyl-CoA <=> Butanoyl-CoA + Acetyl-CoA. Acetyl-CoA + Butanoyl-CoA <=> CoA + 3-Oxohexanoyl-CoA (R01177, EC 2.3.1.16, 2.3.1.9). Catalysed by acetyl-CoA C-acetyltransferase: HAP48_0007070, HAP48_0008190, HAP48_0008715, HAP48_0009585, HAP48_0017505, HAP48_0018785, HAP48_0019470, HAP48_0025040, HAP48_0030585, HAP48_0034575, HAP48_0034670, HAP48_0043570, HAP48_0048500.
(25) Butanoyl-CoA <=> Crotonoyl-CoA. Butanoyl-CoA + FAD <=> FADH2 + Crotonoyl-CoA (R01175, EC 1.3.8.7, 1.3.99.-). Catalysed by acyl-CoA dehydrogenase: HAP48_0009590, HAP48_0009605, HAP48_0009610, HAP48_0009750, HAP48_0013215, HAP48_0018060, HAP48_0022190, HAP48_0025415, HAP48_0025620, HAP48_0027870, HAP48_0030610, HAP48_0030645, HAP48_0033535, HAP48_0034195, HAP48_0034595, HAP48_0036460, HAP48_0037780, HAP48_0044115, HAP48_0048890; acyl-CoA dehydrogenase: HAP48_0007075.
(26) Crotonoyl-CoA <=> (S)-3-Hydroxybutanoyl-CoA. (S)-3-Hydroxybutanoyl-CoA <=> Crotonoyl-CoA + H2O (R03026, EC 4.2.1.150, 4.2.1.17). Catalysed by enoyl-CoA hydratase: HAP48_0031110; short-chain-enoyl-CoA hydratase: HAP48_0037750; 3-hydroxyacyl-CoA dehydrogenase / enoyl-CoA hydratase / 3-hydroxybutyryl-CoA epimerase: HAP48_0007065, HAP48_0019475.
(27) (S)-3-Hydroxybutanoyl-CoA <=> Acetoacetyl-CoA. (S)-3-Hydroxybutanoyl-CoA + NAD+ <=> Acetoacetyl-CoA + NADH + H+ (R01975, EC 1.1.1.35). Catalysed by 3-hydroxyacyl-CoA dehydrogenase / enoyl-CoA hydratase / 3-hydroxybutyryl-CoA epimerase: HAP48_0007065, HAP48_0019475; 3-hydroxyacyl-CoA dehydrogenase: HAP48_0009580, HAP48_0019135.
(28) Acetoacetyl-CoA <=> Acetyl-CoA. 2 Acetyl-CoA <=> CoA + Acetoacetyl-CoA (R00238, EC 2.3.1.16, 2.3.1.9). Catalysed by acetyl-CoA C-acetyltransferase: HAP48_0007070, HAP48_0008190, HAP48_0008715, HAP48_0009585, HAP48_0017505, HAP48_0018785, HAP48_0019470, HAP48_0025040, HAP48_0030585, HAP48_0034575, HAP48_0034670, HAP48_0043570, HAP48_0048500.

Reductive pentose phosphate cycle (Calvin cycle) (module M00165, complete in this genome)
(1) CO2 + D-Ribulose 1,5-bisphosphate <=> 3-Phospho-D-glycerate. D-Ribulose 1,5-bisphosphate + CO2 + H2O <=> 2 3-Phospho-D-glycerate (R00024, EC 4.1.1.39). Catalysed by ribulose-bisphosphate carboxylase large chain: HAP48_0032235; ribulose-bisphosphate carboxylase small chain: HAP48_0032240.
(2) 3-Phospho-D-glycerate <=> 3-Phospho-D-glyceroyl phosphate. ATP + 3-Phospho-D-glycerate <=> ADP + 3-Phospho-D-glyceroyl phosphate (R01512, EC 2.7.2.3). Catalysed by phosphoglycerate kinase: HAP48_0020685.
(3) 3-Phospho-D-glyceroyl phosphate <=> D-Glyceraldehyde 3-phosphate. D-Glyceraldehyde 3-phosphate + Orthophosphate + NAD+ <=> 3-Phospho-D-glyceroyl phosphate + NADH + H+ (R01061, EC 1.2.1.12). Catalysed by glyceraldehyde 3-phosphate dehydrogenase (phosphorylating): gap (HAP48_0020690).
(4) D-Glyceraldehyde 3-phosphate <=> Glycerone phosphate (R01015, EC 5.3.1.1). Catalysed by triosephosphate isomerase (TIM): tpiA (HAP48_0040195).
(5) D-Glyceraldehyde 3-phosphate + Glycerone phosphate <=> D-Fructose 1,6-bisphosphate. D-Fructose 1,6-bisphosphate <=> Glycerone phosphate + D-Glyceraldehyde 3-phosphate (R01068, EC 4.1.2.13). Catalysed by fructose 1,6-bisphosphate aldolase/phosphatase: HAP48_0029360; fructose-bisphosphate aldolase, class I: HAP48_0020675; fructose-bisphosphate aldolase, class II: fba (HAP48_0020680), fba (HAP48_0032230).
(6) D-Fructose 1,6-bisphosphate <=> D-Fructose 6-phosphate. D-Fructose 1,6-bisphosphate + H2O <=> D-Fructose 6-phosphate + Orthophosphate (R00762, EC 3.1.3.11). Catalysed by fructose 1,6-bisphosphate aldolase/phosphatase: HAP48_0029360; fructose-1,6-bisphosphatase I: HAP48_0032215; fructose-1,6-bisphosphatase II / sedoheptulose-1,7-bisphosphatase: glpX (HAP48_0037135).
(7) D-Fructose 6-phosphate + D-Glyceraldehyde 3-phosphate <=> D-Erythrose 4-phosphate + D-Xylulose 5-phosphate (R01067, EC 2.2.1.1). Catalysed by transketolase: tkt (HAP48_0020695), tkt (HAP48_0032225).
(8) D-Erythrose 4-phosphate + Glycerone phosphate <=> Sedoheptulose 1,7-bisphosphate. Sedoheptulose 1,7-bisphosphate <=> Glycerone phosphate + D-Erythrose 4-phosphate (R01829, EC 4.1.2.13). Catalysed by fructose-bisphosphate aldolase, class I: HAP48_0020675; fructose-bisphosphate aldolase, class II: fba.
(9) From the product of step 7: D-Erythrose 4-phosphate + D-Fructose 6-phosphate <=> Sedoheptulose 7-phosphate + D-Glyceraldehyde 3-phosphate. Sedoheptulose 7-phosphate + D-Glyceraldehyde 3-phosphate <=> D-Erythrose 4-phosphate + D-Fructose 6-phosphate (R08575, EC 2.2.1.2). Catalysed by transaldolase / glucose-6-phosphate isomerase: HAP48_0003710.
(10) From the product of step 8: Sedoheptulose 1,7-bisphosphate <=> Sedoheptulose 7-phosphate. Sedoheptulose 1,7-bisphosphate + H2O <=> Sedoheptulose 7-phosphate + Orthophosphate (R01845, EC 3.1.3.11, 3.1.3.37). Catalysed by fructose-1,6-bisphosphatase II / sedoheptulose-1,7-bisphosphatase: glpX.
(11) Sedoheptulose 7-phosphate + D-Glyceraldehyde 3-phosphate <=> D-Ribose 5-phosphate + D-Xylulose 5-phosphate (R01641, EC 2.2.1.1). Catalysed by transketolase: tkt.
(12) D-Ribose 5-phosphate <=> D-Ribulose 5-phosphate (R01056, EC 5.3.1.6). Catalysed by ribose 5-phosphate isomerase A: rpiA (HAP48_0034000).
(13) From the product of step 11: D-Xylulose 5-phosphate <=> D-Ribulose 5-phosphate. D-Ribulose 5-phosphate <=> D-Xylulose 5-phosphate (R01529, EC 5.1.3.1). Catalysed by ribulose-phosphate 3-epimerase: rpe (HAP48_0045995).
(14) D-Ribulose 5-phosphate <=> D-Ribulose 1,5-bisphosphate. ATP + D-Ribulose 5-phosphate <=> ADP + D-Ribulose 1,5-bisphosphate (R01523, EC 2.7.1.19). Catalysed by phosphoribulokinase: HAP48_0032220.

Citrate cycle (TCA cycle, Krebs cycle) (module M00009, complete in this genome)
(1) Acetyl-CoA + Oxaloacetate <=> Citrate. Citrate + CoA <=> Acetyl-CoA + H2O + Oxaloacetate (R00351, EC 2.3.3.1, 2.3.3.5). Catalysed by citrate synthase: HAP48_0017770, HAP48_0017775, gltA (HAP48_0040380); 2-methylcitrate synthase: prpC (HAP48_0038500).
(2) Citrate <=> Isocitrate. Citrate <=> cis-Aconitate + H2O (R01325, EC 4.2.1.3). Catalysed by aconitate hydratase: acnA (HAP48_0014235). Then: Isocitrate <=> cis-Aconitate + H2O (R01900, EC 4.2.1.3). Catalysed by aconitate hydratase: acnA. Alternatively: Citrate <=> Isocitrate (R01324, EC 4.2.1.3). Catalysed by aconitate hydratase: acnA.
(3) Isocitrate <=> 2-Oxoglutarate. Isocitrate + NADP+ <=> Oxalosuccinate + NADPH + H+ (R01899, EC 1.1.1.42). Catalysed by isocitrate dehydrogenase: HAP48_0046420. Then: Oxalosuccinate <=> 2-Oxoglutarate + CO2 (R00268, EC 1.1.1.42). Catalysed by isocitrate dehydrogenase: HAP48_0046420. Alternatively: Isocitrate + NADP+ <=> 2-Oxoglutarate + CO2 + NADPH + H+ (R00267, EC 1.1.1.42). Catalysed by isocitrate dehydrogenase: HAP48_0046420.
(4) 2-Oxoglutarate + Enzyme N6-(lipoyl)lysine => [Dihydrolipoyllysine-residue succinyltransferase] S-succinyldihydrolipoyllysine. 2-Oxoglutarate + Thiamin diphosphate <=> 3-Carboxy-1-hydroxypropyl-ThPP + CO2 (R00621, EC 1.2.4.2). Catalysed by 2-oxoglutarate dehydrogenase E1 component: HAP48_0014165. Then: 3-Carboxy-1-hydroxypropyl-ThPP + Enzyme N6-(lipoyl)lysine <=> [Dihydrolipoyllysine-residue succinyltransferase] S-succinyldihydrolipoyllysine + Thiamin diphosphate (R03316, EC 1.2.4.2). Catalysed by 2-oxoglutarate dehydrogenase E1 component: HAP48_0014165. Alternatively: 2-Oxoglutarate + Enzyme N6-(lipoyl)lysine <=> [Dihydrolipoyllysine-residue succinyltransferase] S-succinyldihydrolipoyllysine + CO2 (R01700, EC 1.2.4.2). Catalysed by 2-oxoglutarate dehydrogenase E1 component: HAP48_0014165.
(5) [Dihydrolipoyllysine-residue succinyltransferase] S-succinyldihydrolipoyllysine => Succinyl-CoA + Enzyme N6-(dihydrolipoyl)lysine. Succinyl-CoA + Enzyme N6-(dihydrolipoyl)lysine <=> CoA + [Dihydrolipoyllysine-residue succinyltransferase] S-succinyldihydrolipoyllysine (R02570, EC 2.3.1.61). Catalysed by 2-oxoglutarate dehydrogenase E2 component (dihydrolipoamide succinyltransferase): odhB (HAP48_0014160).
(6) Enzyme N6-(dihydrolipoyl)lysine <=> Enzyme N6-(lipoyl)lysine. Enzyme N6-(dihydrolipoyl)lysine + NAD+ <=> Enzyme N6-(lipoyl)lysine + NADH + H+ (R07618, EC 1.8.1.4). Catalysed by dihydrolipoyl dehydrogenase: lpdA (HAP48_0008200), lpdA (HAP48_0014150), lpdA (HAP48_0040045).
* Alternative to steps 4-5: 2-Oxoglutarate <=> Succinyl-CoA. 2 Reduced ferredoxin + Succinyl-CoA + CO2 + 2 H+ <=> 2 Oxidized ferredoxin + 2-Oxoglutarate + CoA (R01197, EC 1.2.7.11, 1.2.7.3). Catalysed by 2-oxoglutarate/2-oxoacid ferredoxin oxidoreductase subunit alpha: HAP48_0003665; 2-oxoglutarate/2-oxoacid ferredoxin oxidoreductase subunit beta: HAP48_0003670.
(7) Succinyl-CoA <=> Succinate. ATP + Succinate + CoA <=> ADP + Orthophosphate + Succinyl-CoA (R00405, EC 6.2.1.5). Catalysed by succinyl-CoA synthetase alpha subunit: sucD (HAP48_0014170); succinyl-CoA synthetase beta subunit: sucC (HAP48_0014180).
(8) Succinate <=> Fumarate. Quinone + Succinate <=> Hydroquinone + Fumarate (R02164, EC 1.3.5.1). Catalysed by succinate dehydrogenase flavoprotein subunit: sdhA (HAP48_0014530); succinate dehydrogenase iron-sulfur subunit: HAP48_0014535; succinate dehydrogenase cytochrome b subunit: sdhC (HAP48_0014520); succinate dehydrogenase membrane anchor subunit: sdhD (HAP48_0014525).
(9) Fumarate <=> (S)-Malate. (S)-Malate <=> Fumarate + H2O (R01082, EC 4.2.1.2). Catalysed by fumarate hydratase, class I: HAP48_0046690; fumarate hydratase, class II: fumC (HAP48_0002490).
(10) (S)-Malate <=> Oxaloacetate. (S)-Malate + NAD+ <=> Oxaloacetate + NADH + H+ (R00342, EC 1.1.1.37). Catalysed by malate dehydrogenase: mdh (HAP48_0014185), HAP48_0048970.

Tetrahydrofolate biosynthesis, GTP => THF (module M00126, complete in this genome)
(1) GTP <=> Formamidopyrimidine nucleoside triphosphate. GTP + H2O <=> Formamidopyrimidine nucleoside triphosphate (R00428, EC 3.5.4.16). Catalysed by GTP cyclohydrolase IA: HAP48_0035060, folE (HAP48_0045165).
(2) Formamidopyrimidine nucleoside triphosphate <=> 2,5-Diaminopyrimidine nucleoside triphosphate. Formamidopyrimidine nucleoside triphosphate + H2O <=> 2,5-Diaminopyrimidine nucleoside triphosphate + Formate (R05046, EC 3.5.4.16). Catalysed by GTP cyclohydrolase IA: HAP48_0035060, folE.
(3) 2,5-Diaminopyrimidine nucleoside triphosphate <=> 2,5-Diamino-6-(5'-triphosphoryl-3',4'-trihydroxy-2'-oxopentyl)-amino-4-oxopyrimidine (R05048, EC 3.5.4.16). Catalysed by GTP cyclohydrolase IA: HAP48_0035060, folE.
(4) 2,5-Diamino-6-(5'-triphosphoryl-3',4'-trihydroxy-2'-oxopentyl)-amino-4-oxopyrimidine <=> 7,8-Dihydroneopterin 3'-triphosphate. 7,8-Dihydroneopterin 3'-triphosphate + H2O <=> 2,5-Diamino-6-(5'-triphosphoryl-3',4'-trihydroxy-2'-oxopentyl)-amino-4-oxopyrimidine (R04639, EC 3.5.4.16). Catalysed by GTP cyclohydrolase IA: HAP48_0035060, folE.
(5) 7,8-Dihydroneopterin 3'-triphosphate <=> Dihydroneopterin phosphate. Reaction R04638. No gene is listed for this step.
(6) Dihydroneopterin phosphate <=> 7,8-Dihydroneopterin. Reaction R04621. No gene is listed for this step.
* Alternative to steps 5-6: 7,8-Dihydroneopterin 3'-triphosphate <=> 7,8-Dihydroneopterin. 7,8-Dihydroneopterin 3'-triphosphate + 3 H2O <=> 7,8-Dihydroneopterin + 3 Orthophosphate (R04620, EC 3.1.3.1). Catalysed by alkaline phosphatase D: family.
(7) 7,8-Dihydroneopterin <=> 6-(Hydroxymethyl)-7,8-dihydropterin. 7,8-Dihydroneopterin <=> Glycolaldehyde + 6-(Hydroxymethyl)-7,8-dihydropterin (R03504, EC 4.1.2.25). Catalysed by 7,8-dihydroneopterin aldolase/epimerase/oxygenase: folB (HAP48_0031205), folB (HAP48_0031830).
(8) 6-(Hydroxymethyl)-7,8-dihydropterin <=> 6-Hydroxymethyl-7,8-dihydropterin diphosphate. ATP + 6-(Hydroxymethyl)-7,8-dihydropterin <=> AMP + 6-Hydroxymethyl-7,8-dihydropterin diphosphate (R03503, EC 2.7.6.3). Catalysed by 2-amino-4-hydroxy-6-hydroxymethyldihydropteridine diphosphokinase: folK (HAP48_0031200).
(9) From the product of step 7: 6-(Hydroxymethyl)-7,8-dihydropterin <=> Dihydropteroate. 6-(Hydroxymethyl)-7,8-dihydropterin + 4-Aminobenzoate <=> Dihydropteroate + H2O (R03066, EC 2.5.1.15). Catalysed by dihydropteroate synthase: folP (HAP48_0031210).
(10) From the product of step 8: 6-Hydroxymethyl-7,8-dihydropterin diphosphate <=> Dihydropteroate. 6-Hydroxymethyl-7,8-dihydropterin diphosphate + 4-Aminobenzoate <=> Diphosphate + Dihydropteroate (R03067, EC 2.5.1.15). Catalysed by dihydropteroate synthase: folP.
(11) Dihydropteroate <=> Dihydrofolate. ATP + Dihydropteroate + L-Glutamate <=> ADP + Orthophosphate + Dihydrofolate (R02237, EC 6.3.2.12, 6.3.2.17). Catalysed by dihydrofolate synthase / folylpolyglutamate synthase: HAP48_0016095.
(12) Dihydrofolate <=> Tetrahydrofolate. Tetrahydrofolate + NAD+ <=> Dihydrofolate + NADH + H+ (R00936, EC 1.5.1.3). Catalysed by dihydrofolate reductase: HAP48_0002440. Alternatively: Tetrahydrofolate + NADP+ <=> Dihydrofolate + NADPH + H+ (R00939, EC 1.5.1.3). Catalysed by dihydrofolate reductase: HAP48_0002440.

Pentose phosphate pathway (Pentose phosphate cycle) (module M00004, complete in this genome)
(1) beta-D-Glucose 6-phosphate <=> D-Glucono-1,5-lactone 6-phosphate. beta-D-Glucose 6-phosphate + NADP+ <=> D-Glucono-1,5-lactone 6-phosphate + NADPH + H+ (R02736, EC 1.1.1.363, 1.1.1.49). Catalysed by glucose-6-phosphate 1-dehydrogenase: zwf (HAP48_0003720). Alternatively: beta-D-Glucose 6-phosphate + NAD+ <=> D-Glucono-1,5-lactone 6-phosphate + NADH + H+ (R10907, EC 1.1.1.363). Catalysed by glucose-6-phosphate 1-dehydrogenase: zwf.
(2) D-Glucono-1,5-lactone 6-phosphate <=> 6-Phospho-D-gluconate. D-Glucono-1,5-lactone 6-phosphate + H2O <=> 6-Phospho-D-gluconate (R02035, EC 3.1.1.31). Catalysed by 6-phosphogluconolactonase: pgl (HAP48_0003725).
